AGORA2 Salmonella enterica subsp enterica serovar Enteritidis str 607307 2: Glycine, serine, alanine, and threonine metabolism
Organism: Salmonella enterica subsp enterica serovar Enteritidis str 607307 2
18 reactions and 24 genes.

- L-aspartate + ATP -> 4-Phospho-L-aspartate + ADP in the cytosol. aspartate kinase, irreversible, encoded by 887070.3.1000.peg or 887070.3.3455.peg or 887070.3.503.peg.
- L-Aspartate 4-semialdehyde + NADP+ + phosphate <-> 4-Phospho-L-aspartate + H+ + NADPH in the cytosol. aspartate-semialdehyde dehydrogenase (EC 1.2.1.11), encoded by 887070.3.807_2.peg. MetaNetX MNXR832.
- Choline sulfate + H2O -> Choline + H+ + sulfate in the cytosol. Choline sulfate sulfohydrolase (EC 3.1.6.6), encoded by SEEE3072_RS33915. MetaNetX MNXR1156.
- L-homoserine + NAD+ <-> L-Aspartate 4-semialdehyde + H+ + NADH in the cytosol. homoserine dehydrogenase (NADH) (EC 1.1.1.3), encoded by 887070.3.3455_1.peg or 887070.3.503_1.peg. MetaNetX MNXR3044.
- L-homoserine + NADP+ <-> L-Aspartate 4-semialdehyde + H+ + NADPH in the cytosol. homoserine dehydrogenase (NADPH) (EC 1.1.1.3), encoded by 887070.3.3455.peg or 887070.3.503.peg. MetaNetX MNXR3045.
- ATP + L-homoserine -> ADP + H+ + O-phosphonato-L-homoserine(2-) in the cytosol. homoserine kinase (EC 2.7.1.39), encoded by 887070.3.502_6.peg. Rhea 13988; KEGG R01771; MetaNetX MNXR100737.
- H2O + O-phosphonato-L-homoserine(2-) -> phosphate + L-threonine in the cytosol. Threonine Synthase (EC 4.2.3.1), encoded by 887070.3.501.peg. KEGG R01466; MetaNetX MNXR104846.
- L-threonine -> Acetaldehyde + Glycine in the cytosol. Threonine aldolase, encoded by 887070.3.1830.peg.
- Glycine + H+ + Lipoylprotein -> S-Aminomethyldihydrolipoylprotein + CO2 in the cytosol. glycine-cleavage complex (EC 1.4.4.2), encoded by SEEE3072_RS45300. MetaNetX MNXR55549.
- S-Aminomethyldihydrolipoylprotein + 5,6,7,8-Tetrahydrofolate -> Dihydrolipolprotein + 5,10-Methylenetetrahydrofolate + Ammonium in the cytosol. glycine cleavage complex (EC 2.1.2.10), encoded by SEEE3072_RS45290 and SEEE3072_RS45295. MetaNetX MNXR82977.
- Dihydrolipolprotein + NAD+ -> H+ + Lipoylprotein + NADH in the cytosol. glycine-cleavage complex (EC 1.8.1.4), encoded by (SEEE3072_RS45295 and SEEE3072_RS45300) or (unknown gene and SEEE3072_RS45295 and unknown gene). MetaNetX MNXR2572.
- L-serine + 5,6,7,8-Tetrahydrofolate <-> Glycine + H2O + 5,10-Methylenetetrahydrofolate in the cytosol. Glycine Hydroxymethyltransferase, Reversible (EC 2.1.2.1), encoded by 887070.3.2879.peg or 887070.3.3460.peg. Rhea 15484; KEGG R00945; MetaNetX MNXR100142.
- Acetyl-CoA + Glycine -> L-2-amino-3-oxobutanoic acid + CoA in the cytosol. glycine C-acetyltransferase irreversible, encoded by 887070.3.727_4.peg.
- NAD+ + L-threonine -> L-2-amino-3-oxobutanoic acid + H+ + NADH in the cytosol. L-threonine dehydrogenase (EC 1.1.1.103), encoded by 887070.3.728.peg. MetaNetX MNXR69968.
- L-threonine -> 2-Oxobutanoate + Ammonium in the cytosol. L-Threonine Deaminase (EC 4.3.1.19), encoded by 887070.3.2824_3.peg or 887070.3.4339_2.peg. KEGG R00996; MetaNetX MNXR104714.
- 3-phosphonatooxypyruvate(3-) + L-glutamate -> 2-Oxoglutarate + O-Phospho-L-serine in the cytosol. Phosphoserine Transaminase (EC 2.6.1.52), encoded by 887070.3.4027_2.peg. Rhea 14332; KEGG R04173; MetaNetX MNXR103225.
- H2O + O-Phospho-L-serine -> phosphate + L-serine in the cytosol. Phosphoserine Phosphatase (L-Serine) (EC 3.1.3.3), encoded by 887070.3.2705_4.peg or 887070.3.525_4.peg or 887070.3.526_4.peg. Rhea 21211; KEGG R00582; MetaNetX MNXR103260.
- D-serine -> Ammonium + Pyruvate in the cytosol. d_Serine deaminase (EC 4.3.1.18), encoded by SEEE3072_RS27175. MetaNetX MNXR84189.